1196171.3 (emmamglass/PATHGENN): Drug metabolism - other enzymes
Organism: Listeria monocytogenes serotype 4b str. 02-1103
5 reactions and 10 genes.
The model file names no subsystems; reactions are grouped by the subsystem or pathway that their identifiers have in BiGG, VMH, KEGG or MetaCyc, so a group may be only a fragment of its pathway.
The model names genes by KEGG entries, such as lmo:lmo1463. These are probably homologs, not this organism's own genes.

1. 5'-deoxy-5-fluorocytidine aminohydrolase (rxn11749_c), EC 3.5.4.5
   5'-Deoxy-5-fluorocytidine + H2O + H+ ⇌ Doxifluridine + NH3  (cytosol)
   Genes: lmo:lmo1463 or sagp:V193_04415

2. ATP:5-fluorouridine 5'-phosphotransferase (rxn11760_c), EC 2.7.1.48
   5-Fluorouridine + ATP ⇌ 5-Fluorouridine monophosphate + ADP + H+  (cytosol)
   Genes: lmf:LMOf2365_1516

3. ATP:5-fluorodeoxyuridine 5'-phosphotransferase (rxn11761_c), EC 2.7.1.21
   Floxuridine + ATP ⇌ 5-Fluorodeoxyuridine monophosphate + ADP + H+  (cytosol)
   Genes: lmf:LMOf2365_2517

4. 6-thioinosine 5'-monophosphate:NAD+ oxidoreductase (rxn11768_c), EC 1.1.1.205
   6-Thioinosine 5'-monophosphate + H2O + NAD ⇌ 6-Thioxanthine 5'-monophosphate + NADH + H+  (cytosol)
   Genes: halp:DOS48_04445 or lmo:lmo2758 or kcr:Kcr_1078 or lmf:LMOf2365_0150

5. 6-Thioxanthine 5'-Monophosphate:L-Glutamine Amido-Ligase (Amp-Forming) (rxn11772_c), EC 6.3.5.2
   H2O + ATP + L-Glutamine + 6-Thioxanthine 5'-monophosphate ⇌ 6-Thioguanosine monophosphate + PPi + AMP + L-Glutamate + 3 H+  (cytosol)
   Genes: lpp:lpp2859 or lmf:LMOf2365_1110